Histidine Metabolism in Escherichia coli str. K-12 substr. MG1655
Subsystem of results_no_weight_file (opencobra/cobratoolbox), a genome-scale metabolic model of Escherichia coli str. K-12 substr. MG1655. It holds 10 reactions and 9 genes.

1. phosphoribosylpyrophosphate synthetase, EC 2.7.6.1
   ATP + alpha-D-Ribose 5-phosphate <=> AMP + H+ + 5-Phospho-alpha-D-ribose 1-diphosphate  (cytosol)
   Genes: prs

2. ATP phosphoribosyltransferase, EC 2.4.2.17
   ATP + 5-Phospho-alpha-D-ribose 1-diphosphate => Diphosphate + 1-(5-Phosphoribosyl)-ATP  (cytosol)
   Genes: hisG

3. phosphoribosyl-ATP pyrophosphatase, EC 3.6.1.31
   H2O + 1-(5-Phosphoribosyl)-ATP => H+ + Diphosphate + 1-(5-Phosphoribosyl)-AMP  (cytosol)
   Genes: hisI

4. phosphoribosyl-AMP cyclohydrolase, EC 3.5.4.19
   H2O + 1-(5-Phosphoribosyl)-AMP => 1-(5-Phosphoribosyl)-5-[(5-phosphoribosylamino)methylideneamino]imidazole-4-carboxamide  (cytosol)
   Genes: hisI

5. 1-(5-phosphoribosyl)-5-[(5-phosphoribosylamino)methylideneamino)imidazole-4-carboxamide isomerase, EC 5.3.1.16
   1-(5-Phosphoribosyl)-5-[(5-phosphoribosylamino)methylideneamino]imidazole-4-carboxamide <=> 5-[(5-phospho-1-deoxyribulos-1-ylamino)methylideneamino]-1-(5-phosphoribosyl)imidazole-4-carboxamide  (cytosol)
   Genes: hisA

6. Imidazole-glycerol-3-phosphate synthase, EC 2.4.2.-, 4.1.3.-, 4.3.2.
   L-Glutamine + 5-[(5-phospho-1-deoxyribulos-1-ylamino)methylideneamino]-1-(5-phosphoribosyl)imidazole-4-carboxamide => 5-Amino-1-(5-Phospho-D-ribosyl)imidazole-4-carboxamide + D-erythro-1-(Imidazol-4-yl)glycerol 3-phosphate + L-Glutamate + H+  (cytosol)
   Genes: hisH and hisF

7. imidazoleglycerol-phosphate dehydratase, EC 4.2.1.19
   D-erythro-1-(Imidazol-4-yl)glycerol 3-phosphate => H2O + 3-(Imidazol-4-yl)-2-oxopropyl phosphate  (cytosol)
   Genes: hisB

8. histidinol-phosphate transaminase, EC 2.6.1.9
   L-Glutamate + 3-(Imidazol-4-yl)-2-oxopropyl phosphate => 2-Oxoglutarate + L-Histidinol phosphate  (cytosol)
   Genes: hisC

9. histidinol-phosphatase, EC 3.1.3.15
   H2O + L-Histidinol phosphate => L-Histidinol + Phosphate  (cytosol)
   Genes: hisB

10. histidinol dehydrogenase, EC 1.1.1.23
   H2O + L-Histidinol + 2 Nicotinamide adenine dinucleotide => 3 H+ + L-Histidine + 2 Nicotinamide adenine dinucleotide - reduced  (cytosol)
   Genes: hisD